One subsystem of Lactobacillus iners LEAF 3008A-a (Tjmoutinho/Lactobacillus), a genome-scale metabolic model of Lactobacillus iners: 3 reactions and 2 genes.
The model file names no subsystems; reactions are grouped by the subsystem or pathway that their identifiers have in BiGG, VMH, KEGG or MetaCyc, so a group may be only a fragment of its pathway.

- L-Glutamate ⇌ D-Glutamate in the cytosol. glutamate racemase (EC 5.1.1.3), encoded by 879304_._3_._peg_._54.
- ATP + D-Glutamate + UDP-N-acetylmuramoyl-L-alanine → ADP + Phosphate + H+ + UDP-N-acetylmuramoyl-L-alanyl-D-glutamate in the cytosol. UDP-N-acetylmuramoyl-L-alanine:D-glutamate ligase(ADP-forming) (EC 6.3.2.9), encoded by 879304_._3_._peg_._940.
- ATP + L-Alanine + UDP-MurNAc → ADP + Phosphate + H+ + UDP-N-acetylmuramoyl-L-alanine in the cytosol. UDP-N-acetylmuramate:L-alanine ligase (ADP-forming) (EC 6.3.2.8), no gene assigned.

Subsystem: D-Glutamine and D-glutamate metabolism